Alanine, aspartate and glutamate metabolism in Sphingobium chlorophenolicum L-1
Subsystem of Path2Models BMID000000140736, a genome-scale metabolic model of Sphingobium chlorophenolicum L-1. It holds 30 reactions and 59 genes.
The model assigns no subsystems; reactions are grouped by the KEGG pathway of their KEGG reaction, so a group may be only a fragment of its pathway. Arrows are two-way because the pipeline did not curate directions.

reaction | equation | compartment | EC | gene rule | PMID
MNXR55597_i: 5-phosphoribosylamine:diphosphate phospho-alpha-D-ribosyltransferase (glutamate-amidating) | H2O + L-glutamine zwitterion + 5-phosphoribosyl diphosphate ⇌ diphosphate(3-) + 5-phosphonato-D-ribosylaminium(1-) + L-glutamate | intracellular | 2.4.2.14 | Sphch_0807 or MetaCyc_GJJA_821_MONOMER | -
MNXR33037_i: hydrogen-carbonate:L-glutamine amido-ligase (ADP-forming, carbamate-phosphorylating) | H2O + 2 ATP + L-glutamine zwitterion + bicarbonate ⇌ 2 H(+) + carbamoyl phosphate(2-) + 2 ADP + L-glutamate + phosphate | intracellular | 6.3.5.5 | Sphch_0540 or Sphch_0543 or Sphch_2177 or MetaCyc_GJJA_544_MONOMER | -
MNXR856_i: carbamoyl-phosphate:L-aspartate carbamoyltransferase | H(+) + N-carbamoyl-L-aspartate(2-) + phosphate ⇌ carbamoyl phosphate(2-) + L-aspartate(1-) | intracellular | 2.1.3.2 | Sphch_2981 or MetaCyc_GJJA_3034_MONOMER | -
MNXR54990_i: IMP:L-aspartate ligase (GDP-forming) | H(+) + IMP(2-) + L-aspartate(1-) + GTP ⇌ 2 H(+) + GDP(2-) + N(6)-(1,2-dicarboxylatoethyl)-AMP(4-) + phosphate | intracellular | 6.3.4.4 | Sphch_1963 or MetaCyc_GJJA_2000_MONOMER | -
MNXR514_i: N6-(1,2-dicarboxyethyl)AMP AMP-lyase (fumarate-forming) | AMP + fumarate(2-) ⇌ N(6)-(1,2-dicarboxylatoethyl)-AMP(4-) | intracellular | 4.3.2.2 | Sphch_1208 or MetaCyc_GJJA_1234_MONOMER | -
MNXR33036_i: L-aspartate:L-glutamine amido-ligase (AMP-forming) | H2O + ATP + L-glutamine zwitterion + L-aspartate(1-) ⇌ H(+) + diphosphate(3-) + AMP + L-asparagine zwitterion + L-glutamate | intracellular | 6.3.5.4 | Sphch_1229 or Sphch_2715 or Sphch_1373 or Sphch_1900 or Sphch_1902 or MetaCyc_GJJA_2767_MONOMER or MetaCyc_GJJA_1255_MONOMER | -
MNXR842_i: L-Asparagine amidohydrolase | NH4(+) + L-aspartate(1-) ⇌ L-asparagine zwitterion + H2O | intracellular | 3.5.1.1, 3.5.1.38, 3.5.5.4 | Sphch_1373 or Sphch_1229 or Sphch_2715 or MetaCyc_GJJA_1401_MONOMER or MetaCyc_GJJA_3489_MONOMER | -
MNXR844_i: L-aspartate:ammonia ligase (AMP-forming) | H(+) + diphosphate(3-) + AMP + L-asparagine zwitterion ⇌ NH4(+) + ATP + L-aspartate(1-) | intracellular | 6.3.1.1, 6.3.5.4 | Sphch_1229 or Sphch_1373 or Sphch_2715 or MetaCyc_GJJA_2767_MONOMER or MetaCyc_GJJA_1255_MONOMER | -
MNXR6487_i: aspartate racemase | D-aspartate(1-) ⇌ L-aspartate(1-) | intracellular | 5.1.1.13 | Sphch_2794 or MetaCyc_GJJA_2847_MONOMER | -
MNXR863_i: L-Aspartic acid:oxygen oxidoreductase (deaminating) | H2O + dioxygen + L-aspartate(1-) ⇌ NH4(+) + hydrogen peroxide + oxaloacetate | intracellular | 1.4.3.15, 1.4.3.16, 1.4.3.2 | Sphch_2815 | -
MNXR621_i: L-Alanine:NAD+ oxidoreductase (deaminating) | H2O + L-alanine zwitterion + NAD(+) ⇌ H(+) + NADH(2-) + NH4(+) + pyruvate | intracellular | 1.4.1.1 | Sphch_2556 or MetaCyc_GJJA_2607_MONOMER | -
MNXR4909_i: Succinate-semialdehyde:NAD+ oxidoreductase | 2 H(+) + NADH(2-) + succinate(2-) ⇌ 4-oxobutanoate + H2O + NAD(+) | intracellular | 1.2.1.16, 1.2.1.24 | Sphch_0450 or Sphch_3080 or Sphch_3471 or Sphch_3972 or Sphch_4065 or MetaCyc_GJJA_3533_MONOMER or MetaCyc_GJJA_4039_MONOMER or MetaCyc_GJJA_4132_MONOMER or MetaCyc_GJJA_452_MONOMER | -
MNXR31608_i: L-glutamate:NAD+ oxidoreductase (transaminating) | H(+) + NADH(2-) + 2-oxoglutarate + L-glutamine zwitterion ⇌ NAD(+) + 2 L-glutamate | intracellular | 1.4.1.14 | Sphch_1900 or Sphch_1902 or Sphch_1556 or Sphch_3112 or Sphch_3518 or Sphch_1229 or Sphch_2715 | -
MNXR32641_i: L-Aspartate:2-oxoglutarate aminotransferase | oxaloacetate + L-glutamate ⇌ 2-oxoglutarate + L-aspartate(1-) | intracellular | 2.6.1.1 | Sphch_1556 or MetaCyc_GJJA_1105_MONOMER or MetaCyc_GJJA_1586_MONOMER | -
MNXR31609_i: L-Glutamate:NADP+ oxidoreductase (transaminating) | H(+) + 2-oxoglutarate + L-glutamine zwitterion + NADPH ⇌ NADP(+) + 2 L-glutamate | intracellular | 1.4.1.13 | Sphch_1900 or Sphch_1902 or Sphch_1556 or Sphch_3112 or Sphch_3518 or Sphch_1229 or Sphch_2715 or MetaCyc_GJJA_1938_MONOMER | -
MNXR32818_i: L-glutamate:NAD+ oxidoreductase (deaminating) | H2O + NAD(+) + L-glutamate ⇌ H(+) + NADH(2-) + NH4(+) + 2-oxoglutarate | intracellular | 1.4.1.2, 1.4.1.3, 1.4.1.4 | Sphch_3112 or Sphch_3518 or Sphch_1556 or Sphch_1900 or Sphch_1902 or MetaCyc_GJJA_3168_MONOMER | -
MNXR33333_i: L-Glutamate:NADP+ oxidoreductase (deaminating) | H2O + NADP(+) + L-glutamate ⇌ H(+) + NH4(+) + 2-oxoglutarate + NADPH | intracellular | 1.4.1.13, 1.4.1.2, 1.4.1.3, 1.4.1.4 | Sphch_3518 or Sphch_1556 or Sphch_1900 or Sphch_1902 or Sphch_3112 or MetaCyc_GJJA_3580_MONOMER or MetaCyc_GJJA_1938_MONOMER | -
MNXR32635_i: L-Alanine:2-oxoglutarate aminotransferase | pyruvate + L-glutamate ⇌ 2-oxoglutarate + L-alanine zwitterion | intracellular | 2.6.1.2 | Sphch_2556 | -
MNXR30569_i: 4-aminobutanoate:2-oxoglutarate aminotransferase | 4-oxobutanoate + L-glutamate ⇌ 4-aminobutanoate + 2-oxoglutarate | intracellular | 2.6.1.19 | MetaCyc_GJJA_451_MONOMER | -
MNXR574_i: L-Alanine:glyoxylate aminotransferase | pyruvate + glycine ⇌ L-alanine zwitterion + glyoxylate | intracellular | 2.6.1.44 | Sphch_2556 | -
MNXR14595_i: L-alanine:oxaloacetate aminotransferase | pyruvate + L-aspartate(1-) ⇌ L-alanine zwitterion + oxaloacetate | intracellular | 2.6.1.12 | Sphch_2556 | -
MNXR32767_i: L-Glutamate:ammonia ligase (ADP-forming) | H(+) + L-glutamine zwitterion + ADP + phosphate ⇌ NH4(+) + ATP + L-glutamate | intracellular | 6.3.1.2 | Sphch_1004 or Sphch_0646 or MetaCyc_GJJA_1022_MONOMER | -
MNXR32746_i: L-Glutamine amidohydrolase | H2O + L-glutamine zwitterion ⇌ NH4(+) + L-glutamate | intracellular | 1.4.1.13, 1.4.7.1, 3.5.1.2, 3.5.1.38, 4.3.3.6, 6.3.5.4, 6.3.5.5 | Sphch_0646 or Sphch_1004 or MetaCyc_GJJA_1401_MONOMER or MetaCyc_GJJA_2767_MONOMER or MetaCyc_GJJA_544_MONOMER or MetaCyc_GJJA_653_MONOMER or MetaCyc_GJJA_1255_MONOMER or MetaCyc_GJJA_1936_MONOMER or MetaCyc_GJJA_1938_MONOMER | -
MNXR32068_i: (S)-1-pyrroline-5-carboxylate:NAD+ oxidoreductase | 2 H2O + (S)-1-pyrroline-5-carboxylate + NAD(+) ⇌ H(+) + NADH(2-) + L-glutamate | intracellular | 1.5.1.-, 1.5.1.12 | Sphch_3483 | -
MNXR32829_i: (S)-1-pyrroline-5-carboxylate:NADP+ oxidoreductase | 2 H2O + (S)-1-pyrroline-5-carboxylate + NADP(+) ⇌ H(+) + NADPH + L-glutamate | intracellular | 1.5.1.12 | Sphch_3483 or MetaCyc_GJJA_3545_MONOMER | -
MNXR37162_i: L-glutamine:D-fructose-6-phosphate isomerase (deaminating) | L-glutamine zwitterion + beta-D-fructofuranose 6-phosphate(2-) ⇌ 2-ammonio-2-deoxy-D-glucopyranose 6-phosphate(1-) + L-glutamate | intracellular | 2.6.1.16 | Sphch_1344 or Sphch_1020 or MetaCyc_GJJA_1372_MONOMER | -
MNXR6370_i: Carbon-dioxide:ammonia ligase (ADP-forming,carbamate-phosphorylating) | 3 H(+) + carbamoyl phosphate(2-) + 2 ADP + phosphate ⇌ CO(2) + NH4(+) + H2O + 2 ATP | intracellular | 6.3.4.16 | MetaCyc_GJJA_547_MONOMER | -
MNXR4910_i: Succinate-semialdehyde:NADP+ oxidoreductase | 2 H(+) + succinate(2-) + NADPH ⇌ 4-oxobutanoate + H2O + NADP(+) | intracellular | 1.2.1.16, 1.2.1.79 | Sphch_0450 or Sphch_3080 or Sphch_3471 or Sphch_3972 or Sphch_4065 | -
MNXR783_i: L-Citrulline:L-aspartate ligase (AMP-forming) | H(+) + diphosphate(3-) + AMP + (N(omega)-L-arginino)succinate(1-) ⇌ L-citrulline zwitterion + ATP + L-aspartate(1-) | intracellular | 6.3.4.5 | Sphch_2601 or MetaCyc_GJJA_2653_MONOMER | -
MNXR782_i: 2-(Nomega-L-arginino)succinate arginine-lyase (fumarate-forming) | L-argininium(1+) + fumarate(2-) ⇌ (N(omega)-L-arginino)succinate(1-) | intracellular | 4.3.2.1 | Sphch_1733 or MetaCyc_GJJA_1766_MONOMER | -

Genes: Sphch_0807, MetaCyc_GJJA_821_MONOMER, Sphch_1208, MetaCyc_GJJA_1234_MONOMER, Sphch_1963, MetaCyc_GJJA_2000_MONOMER, Sphch_0540, Sphch_0543, Sphch_2177, MetaCyc_GJJA_544_MONOMER, Sphch_2981, MetaCyc_GJJA_3034_MONOMER, Sphch_1229, Sphch_2715, Sphch_1373, Sphch_1900, Sphch_1902, MetaCyc_GJJA_2767_MONOMER, MetaCyc_GJJA_1255_MONOMER, MetaCyc_GJJA_1401_MONOMER, MetaCyc_GJJA_3489_MONOMER, Sphch_2794, MetaCyc_GJJA_2847_MONOMER, Sphch_2815, Sphch_1556, MetaCyc_GJJA_1105_MONOMER, MetaCyc_GJJA_1586_MONOMER, Sphch_2601, MetaCyc_GJJA_2653_MONOMER, Sphch_1733, MetaCyc_GJJA_1766_MONOMER, Sphch_2556, MetaCyc_GJJA_2607_MONOMER, Sphch_0450, Sphch_3080, Sphch_3471, Sphch_3972, Sphch_4065, MetaCyc_GJJA_3533_MONOMER, MetaCyc_GJJA_4039_MONOMER, MetaCyc_GJJA_4132_MONOMER, MetaCyc_GJJA_452_MONOMER, Sphch_3112, Sphch_3518, MetaCyc_GJJA_1938_MONOMER, MetaCyc_GJJA_3168_MONOMER, MetaCyc_GJJA_3580_MONOMER, Sphch_1004, Sphch_0646, MetaCyc_GJJA_1022_MONOMER, MetaCyc_GJJA_653_MONOMER, MetaCyc_GJJA_1936_MONOMER, Sphch_3483, MetaCyc_GJJA_3545_MONOMER, Sphch_1344, Sphch_1020, MetaCyc_GJJA_1372_MONOMER, MetaCyc_GJJA_451_MONOMER, MetaCyc_GJJA_547_MONOMER